Flavonoid, isoflavonoid, and polyphenol metabolism in Helicobacter pylori Hp H 24
Subsystem of AGORA2 Helicobacter pylori Hp H 24, a genome-scale metabolic model of Helicobacter pylori Hp H 24, version 2.01. It holds 13 reactions and 8 genes.
Reactions are grouped by the subsystem they have in other AGORA2 strains.

reaction | equation | compartment | EC | gene rule | PMID
GCNCNR: Gamma-Coniceine reductase | gamma-Coniceine + NADPH <-> Coniine + NADP+ | cytoplasm | - | WP_001169419.1 | -
HCCOAHCLT: hydroxycinnamoyl-CoA:anthocyanidin 3,5-diglucoside 5-O-glucoside-6-O-hydroxycinnamoyltransferase | Caffeoyl-CoA + Pelargonidin 3,5-di-beta-D-glucoside <-> CoA + H+ + Pelargonidin 3-glucoside 5-caffeoylglucoside | cytoplasm | - | DV44_RS07000 | -
HCCOAHCMLT: hydroxycinnamoyl-CoA:anthocyanidin 3,5-diglucoside 5-O-glucoside-6-O-hydroxycinnamoyltransferase | Caffeoyl-CoA + Delphinidin 3,5-diglucoside <-> CoA + Delphinidin 3-glucoside 5-caffoyl-glucoside + H+ | cytoplasm | - | DV44_RS07000 | -
HCCOAHCT: hydroxycinnamoyl-CoA:anthocyanidin 3,5-diglucoside 5-O-glucoside-6-O-hydroxycinnamoyltransferase | 4-coumaroyl-CoA(4-) + Pelargonidin 3,5-di-beta-D-glucoside <-> Pelargonidin 3-O-beta-D-glucoside 5-O-(6-coumaroyl-beta-D-glucoside) + CoA | cytoplasm | - | DV44_RS07000 | -
HCLCOAHCT: hydroxycinnamoyl-CoA:anthocyanidin 3,5-diglucoside 5-O-glucoside-6-O-hydroxycinnamoyltransferase | 4-coumaroyl-CoA(4-) + Delphinidin 3,5-diglucoside <-> Delphinidin 3-O-beta-D-glucoside 5-O-(6-coumaroyl-beta-D-glucoside) + CoA | cytoplasm | - | DV44_RS07000 | -
HCMLCOAHCLT: hydroxycinnamoyl-CoA:anthocyanidin 3,5-diglucoside 5-O-glucoside-6-O-hydroxycinnamoyltransferase | Caffeoyl-CoA + Cyanin <-> Cyanidin 3-glucoside 5-caffeoylglucoside + CoA + H+ | cytoplasm | - | DV44_RS07000 | -
HCMLCOAHCT: hydroxycinnamoyl-CoA:anthocyanidin 3,5-diglucoside 5-O-glucoside-6-O-hydroxycinnamoyltransferase | 4-coumaroyl-CoA(4-) + Cyanin <-> Cyanidin 3-O-beta-D-glucoside 5-O-(6-coumaroyl-beta-D-glucoside) + CoA | cytoplasm | - | DV44_RS07000 | -
MCOAMT: Malonyl-CoA:anthranilate N-malonyltransferase | anthranilate + Malonyl-CoA <-> CoA + N-Malonylanthranilate | cytoplasm | - | DV44_RS06715 | -
MDHHTMT: S-adenosyl-L-methionine:16-methoxy-2,3-dihydro-3-hydroxytabersonine N-methyltransferase | 16-Methoxy-2,3-dihydro-3-hydroxytabersonine + S-Adenosyl-L-methionine <-> S-Adenosyl-L-homocysteine + Deacetoxyvindoline + H+ | cytoplasm | - | WP_000062728.1 or DV44_RS05225 | -
SMTHFMT: S-Adenosyl-L-methionine:5,7,4-trihydroxyflavone 4-O-methyltransferase | S-Adenosyl-L-methionine + Apigenin <-> Acacetin + S-Adenosyl-L-homocysteine + H+ | cytoplasm | - | DV44_RS06125 | -
MNDLTOR: (R)-mandelate:NAD+ 2-oxidoreductase | NAD+ + (R)-Mandelate <-> Benzoylformate + H+ + NADH | cytoplasm | - | DV44_RS09230 or WP_000860875.1 | -
RCTRNLOR: (R)-(+)-Citronellal:NAD+ Oxidoreductase | H2O + NAD+ + (R)-(+)-Citronellal <-> Citronellate + 2 H+ + NADH | cytoplasm | - | DV44_RS09230 or WP_000860875.1 | -
SCTRNLOR: (S)-(-)-Citronellal:NAD+ Oxidoreductase | H2O + NAD+ + (S)-3,7-Dimethyloct-6-enal <-> Citronellate + 2 H+ + NADH | cytoplasm | - | DV44_RS09230 or WP_000860875.1 | -